Genome-scale model of Yarrowia lipolytica W29 (yhong075-sketch/iyali26_gem): Alkane metabolism
Organism: Yarrowia lipolytica
12 reactions and 17 genes.

reaction | equation | compartment | EC | gene rule | PMID
R1863: alkane oxidase (C10) | H+_p+1 + NADPH + oxygen + decane <-> H2O + NADP(+)_C21H28N7O17P3 + decanol | cytoplasm | - | COBRAProtein940 [YALI1E30815g] or YALI1_B18311g [YALI1B18311g] | -
R1864: long-chain alcohol dehydrogenase (C10) | H2O + 2 NAD + decanol <-> 2 H+_p+1 + 2 NADH + decanal | cytoplasm | 1.1.1.92, 1.1.1.1, 1.1.1.284 | YALI1_F13170g [YALI1F13170g] or YALI1_D33961g [YALI1D33961g] or COBRAProtein942 [YALI0E07787g] or YALI1_A16292g [YALI1A16292g] or YALI1_E19014g [YALI1E19014g] or YALI1_D02444g [YALI1D02444g] or COBRAProtein119 [YALI1A15227g] or COBRAProtein122 [YALI1E09329g] | -
R1865: alkane oxidase (C12) | H+_p+1 + NADPH + oxygen + dodecane <-> H2O + NADP(+)_C21H28N7O17P3 + dodecanol | cytoplasm | - | YALI1_B02833g [YALI1B02833g] or YALI1_B18311g [YALI1B18311g] | -
R1866: long-chain alcohol dehydrogenase (C12) | H2O + 2 NAD + dodecanol <-> 2 H+_p+1 + 2 NADH + dodecanal | cytoplasm | 1.1.1.92, 1.1.1.1, 1.1.1.284 | YALI1_F13170g [YALI1F13170g] or YALI1_D33961g [YALI1D33961g] or COBRAProtein942 [YALI0E07787g] or YALI1_A16292g [YALI1A16292g] or YALI1_E19014g [YALI1E19014g] or YALI1_D02444g [YALI1D02444g] or COBRAProtein119 [YALI1A15227g] or COBRAProtein122 [YALI1E09329g] | -
R1867: alkane oxidase (C16) | H+_p+1 + NADPH + oxygen + hexadecane <-> H2O + NADP(+)_C21H28N7O17P3 + hexadecanol | cytoplasm | - | YALI1_B02833g [YALI1B02833g] or YALI1_B18311g [YALI1B18311g] or YALI1_F02132g [YALI1F02132g] | -
R1868: long-chain alcohol dehydrogenase (C16) | NAD + hexadecanol <-> H+_p+1 + NADH + hexadecanal | cytoplasm | 1.1.1.92, 1.1.1.1, 1.1.1.284 | YALI1_F13170g [YALI1F13170g] or YALI1_D33961g [YALI1D33961g] or COBRAProtein942 [YALI0E07787g] or YALI1_A16292g [YALI1A16292g] or YALI1_E19014g [YALI1E19014g] or YALI1_D02444g [YALI1D02444g] or COBRAProtein119 [YALI1A15227g] or COBRAProtein122 [YALI1E09329g] | -
R1887: long-chain aldehyde dehydrogenase (C16) | H2O + NADP(+)_C21H28N7O17P3 + hexadecanal -> H+_p+1 + NADPH + palmitate | cytoplasm | 1.2.1.48, 1.1.1.1, 1.1.1.284 | (YALI1_B02194g [YALI1B02194g] and YALI1_E18480g [YALI1E18480g] and COBRAProtein947 [YALI1A18062g] and YALI1_F31215g [YALI1F31215g]) or YALI1_F13170g [YALI1F13170g] or YALI1_D33961g [YALI1D33961g] or COBRAProtein942 [YALI0E07787g] or YALI1_A16292g [YALI1A16292g] or YALI1_E19014g [YALI1E19014g] or YALI1_D02444g [YALI1D02444g] or COBRAProtein119 [YALI1A15227g] or COBRAProtein122 [YALI1E09329g] | -
R1884: long-chain alcohol oxidase (C16) | oxygen + hexadecanol -> hydrogen peroxide + hexadecanal | cytoplasm | 1.1.3.20, 1.1.3.13 | YALI1_B18572g [YALI1B18572g] | -
R1886: long-chain aldehyde dehydrogenase (C12) | H2O + NAD + dodecanal -> NADH + laurate | cytoplasm | 1.2.1.48, 1.1.1.1, 1.1.1.284 | (YALI1_B02194g [YALI1B02194g] and YALI1_E18480g [YALI1E18480g] and COBRAProtein947 [YALI1A18062g] and YALI1_F31215g [YALI1F31215g]) or YALI1_F13170g [YALI1F13170g] or YALI1_D33961g [YALI1D33961g] or COBRAProtein942 [YALI0E07787g] or YALI1_A16292g [YALI1A16292g] or YALI1_E19014g [YALI1E19014g] or YALI1_D02444g [YALI1D02444g] or COBRAProtein119 [YALI1A15227g] or COBRAProtein122 [YALI1E09329g] | -
R1883: long-chain alcohol oxidase (C12) | oxygen + dodecanol -> hydrogen peroxide + dodecanal | cytoplasm | 1.1.3.20, 1.1.3.13 | YALI1_B18572g [YALI1B18572g] | -
R1885: long-chain aldehyde dehydrogenase (C10) | H2O + NAD + decanal -> NADH + decanoate | cytoplasm | 1.2.1.48, 1.1.1.1, 1.1.1.284 | (YALI1_B02194g [YALI1B02194g] and YALI1_E18480g [YALI1E18480g] and COBRAProtein947 [YALI1A18062g] and YALI1_F31215g [YALI1F31215g]) or YALI1_F13170g [YALI1F13170g] or YALI1_D33961g [YALI1D33961g] or COBRAProtein942 [YALI0E07787g] or YALI1_A16292g [YALI1A16292g] or YALI1_E19014g [YALI1E19014g] or YALI1_D02444g [YALI1D02444g] or COBRAProtein119 [YALI1A15227g] or COBRAProtein122 [YALI1E09329g] | -
R1882: long-chain alcohol oxidase (C10) | oxygen + decanol -> hydrogen peroxide + decanal | cytoplasm | 1.1.3.20, 1.1.3.13 | YALI1_B18572g [YALI1B18572g] | -

Genes: COBRAProtein940, YALI1_B18311g, YALI1_F13170g, YALI1_D33961g, COBRAProtein942, YALI1_A16292g, YALI1_E19014g, YALI1_D02444g, COBRAProtein119, COBRAProtein122, YALI1_B02833g, YALI1_F02132g, YALI1_B18572g, YALI1_B02194g, YALI1_E18480g, COBRAProtein947, YALI1_F31215g